Exchange and demand reactions in Escherichia coli str. K-12 substr. MG1655
Subsystem of e_coli_core_splt_prpd (antoniofranky/COCOA.jl), a genome-scale metabolic model of Escherichia coli str. K-12 substr. MG1655. It holds 15 reactions.

Boundary reactions, extracellular space, leaves the system: 2-Oxoglutarate; L-Glutamate; Acetate; D-Lactate; Ethanol; Succinate; Acetaldehyde; Formate.
Boundary reactions, extracellular space, both ways: Phosphate; CO2; D-Glucose; H+; H2O; Ammonium; O2.